Pathway: Viral life cycle - HIV-1 - Actinoplanes sp. N902-109
KEGG pathway actn03250
Organism: Actinoplanes sp. N902-109 (Prokaryotes > Bacteria > Actinomycetota > Actinoplanes)
Derived from the reference map by orthology, which does not show that the pathway is active here.
Class: Genetic Information Processing > Information processing in viruses

[Genes]
ppiA (L083_8093): peptidylprolyl isomerase [K03767; EC 5.2.1.8]
